Pathway: One carbon pool by folate - Cupriavidus necator NH9
KEGG pathway cuh00670
Organism: Cupriavidus necator NH9 (Prokaryotes > Bacteria > Betaproteobacteria > Cupriavidus)
Projected from a reference pathway through KEGG orthologs, so not all of it need apply to this organism.
Class: Metabolism > Metabolism of cofactors and vitamins

Betaine biosynthesis, choline => betaine (module M00555, complete in this genome):
(1) Choline => Betaine aldehyde. Choline + Acceptor <=> Betaine aldehyde + Reduced acceptor (R01025, EC 1.1.99.1). Catalysed by choline dehydrogenase: BJN34_33210.
(2) Betaine aldehyde => Betaine. Betaine aldehyde + NAD+ + H2O <=> Betaine + NADH + 2 H+ (R02565, EC 1.2.1.8). Catalysed by betaine-aldehyde dehydrogenase: BJN34_33205, BJN34_34525, BJN34_35765, BJN34_36325. Alternatively: Betaine aldehyde + NADP+ + H2O <=> Betaine + NADPH + 2 H+ (R02566, EC 1.2.1.8). Catalysed by betaine-aldehyde dehydrogenase: BJN34_33205, BJN34_34525, BJN34_35765, BJN34_36325.

C1-unit interconversion, prokaryotes (module M00140, partly present):
(1) Tetrahydrofolate <=> 5,10-Methylenetetrahydrofolate. 5,10-Methylenetetrahydrofolate + Glycine + H2O <=> Tetrahydrofolate + L-Serine (R00945, EC 2.1.2.1). Catalysed by glycine hydroxymethyltransferase: glyA (BJN34_15255).
(2) 5,10-Methylenetetrahydrofolate <=> 5,10-Methenyltetrahydrofolate. 5,10-Methylenetetrahydrofolate + NADP+ <=> 5,10-Methenyltetrahydrofolate + NADPH (R01220, EC 1.5.1.5). Catalysed by methylenetetrahydrofolate dehydrogenase (NADP+) / methenyltetrahydrofolate cyclohydrolase: BJN34_06985.
(3) 5,10-Methenyltetrahydrofolate <=> 10-Formyltetrahydrofolate. 5,10-Methenyltetrahydrofolate + H2O <=> 10-Formyltetrahydrofolate + H+ (R01655, EC 3.5.4.9). Catalysed by methylenetetrahydrofolate dehydrogenase (NADP+) / methenyltetrahydrofolate cyclohydrolase: BJN34_06985.
(4) 10-Formyltetrahydrofolate <=> Tetrahydrofolate. Reaction R00943. No gene is listed for this step.

Methionine degradation (module M00035, partly present):
(1) L-Methionine => S-Adenosyl-L-methionine. Orthophosphate + Diphosphate + S-Adenosyl-L-methionine <=> ATP + L-Methionine + H2O (R00177, EC 2.5.1.6). Catalysed by S-adenosylmethionine synthetase: BJN34_01060.
(2) S-Adenosyl-L-methionine => S-Adenosyl-L-homocysteine. S-Adenosyl-L-methionine + DNA cytosine <=> S-Adenosyl-L-homocysteine + 5-Methylcytosine in DNA (R04858, EC 2.1.1.37). Catalysed by DNA (cytosine-5)-methyltransferase 1: BJN34_12985.
(3) S-Adenosyl-L-homocysteine => L-Homocysteine. S-Adenosyl-L-homocysteine + H2O <=> Adenosine + L-Homocysteine (R00192, EC 3.13.2.1). Catalysed by adenosylhomocysteinase: BJN34_01125.
(4) L-Serine + L-Homocysteine => L-Cystathionine. Reaction R01290. No gene is listed for this step.

Further reactions:
* 5-Methyltetrahydrofolate <=> Tetrahydrofolate. 5-Methyltetrahydrofolate + L-Homocysteine <=> Tetrahydrofolate + L-Methionine (R00946, EC 2.1.1.13). Catalysed by 5-methyltetrahydrofolate--homocysteine methyltransferase: BJN34_00665, BJN34_00670.
* Tetrahydrofolate <=> 5,10-Methylenetetrahydrofolate. [Protein]-S8-aminomethyldihydrolipoyllysine + Tetrahydrofolate <=> Dihydrolipoylprotein + 5,10-Methylenetetrahydrofolate + Ammonia (R04125, EC 2.1.2.10). Catalysed by glycine cleavage system T protein (aminomethyltransferase): BJN34_19320.
* 5,10-Methylenetetrahydrofolate <=> Dihydrofolate. dUMP + 5,10-Methylenetetrahydrofolate <=> Dihydrofolate + dTMP (R02101, EC 2.1.1.45). Catalysed by thymidylate synthase: BJN34_14570.
* Dihydrofolate <=> Tetrahydrofolate. Tetrahydrofolate + NAD+ <=> Dihydrofolate + NADH + H+ (R00936, EC 1.5.1.3). Catalysed by dihydrofolate reductase: BJN34_14575.
* Dihydrofolate <=> Tetrahydrofolate. Tetrahydrofolate + NADP+ <=> Dihydrofolate + NADPH + H+ (R00939, EC 1.5.1.3). Catalysed by dihydrofolate reductase: BJN34_14575.
* 5,10-Methylenetetrahydrofolate => 5-Methyltetrahydrofolate. 5-Methyltetrahydrofolate + NAD+ <=> 5,10-Methylenetetrahydrofolate + NADH + H+ (R07168, EC 1.5.1.54). Catalysed by methylenetetrahydrofolate reductase (NADH): BJN34_01135.
* 5,10-Methenyltetrahydrofolate => Folinic acid. Folinic acid <=> 5,10-Methenyltetrahydrofolate + H2O (R02300, EC 2.1.2.10). Catalysed by glycine cleavage system T protein (aminomethyltransferase): BJN34_19320.
* Folinic acid => 5,10-Methenyltetrahydrofolate. ATP + Folinic acid + H+ <=> ADP + Orthophosphate + 5,10-Methenyltetrahydrofolate (R02301, EC 6.3.3.2). Catalysed by 5-formyltetrahydrofolate cyclo-ligase: BJN34_01150.
* 5,10-Methenyltetrahydrofolate => Tetrahydrofolate. 5'-Phosphoribosylglycinamide + 5,10-Methenyltetrahydrofolate + H2O <=> 5'-Phosphoribosyl-N-formylglycinamide + Tetrahydrofolate (R04326, EC 2.1.2.2). Catalysed by phosphoribosylglycinamide formyltransferase 1: BJN34_16250.
* 10-Formyltetrahydrofolate => Tetrahydrofolate. 10-Formyltetrahydrofolate + H2O <=> Formate + Tetrahydrofolate (R00944, EC 3.5.1.10). Catalysed by formyltetrahydrofolate deformylase: BJN34_13435, BJN34_32325.
* 10-Formyltetrahydrofolate <=> Tetrahydrofolate. 10-Formyltetrahydrofolate + 5'-Phosphoribosylglycinamide <=> Tetrahydrofolate + 5'-Phosphoribosyl-N-formylglycinamide (R04325, EC 2.1.2.2). Catalysed by phosphoribosylglycinamide formyltransferase 1: BJN34_16250.
* 10-Formyltetrahydrofolate <=> Tetrahydrofolate. 10-Formyltetrahydrofolate + 1-(5'-Phosphoribosyl)-5-amino-4-imidazolecarboxamide <=> Tetrahydrofolate + 1-(5'-Phosphoribosyl)-5-formamido-4-imidazolecarboxamide (R04560, EC 2.1.2.3). Catalysed by phosphoribosylaminoimidazolecarboxamide formyltransferase / IMP cyclohydrolase: BJN34_03085.
* Folate => Tetrahydrofolate. Tetrahydrofolate + 2 NAD+ <=> Folate + 2 NADH + 2 H+ (R00937, EC 1.5.1.3). Catalysed by dihydrofolate reductase: BJN34_14575.
* Folate => Tetrahydrofolate. Tetrahydrofolate + 2 NADP+ <=> Folate + 2 NADPH + 2 H+ (R00940, EC 1.5.1.3). Catalysed by dihydrofolate reductase: BJN34_14575.
* Folate <=> Dihydrofolate. Dihydrofolate + NAD+ <=> Folate + NADH + H+ (R02235, EC 1.5.1.3). Catalysed by dihydrofolate reductase: BJN34_14575.
* Folate <=> Dihydrofolate. Dihydrofolate + NADP+ <=> Folate + NADPH + H+ (R02236, EC 1.5.1.3). Catalysed by dihydrofolate reductase: BJN34_14575.

Other genes on the map:
* BJN34_19330: glycine dehydrogenase (aminomethyl-transferring) [K00281; EC 1.4.4.2]
* BJN34_07020: dihydrolipoyl dehydrogenase [K00382; EC 1.8.1.4]
* BJN34_11840: dihydrolipoyl dehydrogenase [K00382; EC 1.8.1.4]
* BJN34_27160: dihydrolipoyl dehydrogenase [K00382; EC 1.8.1.4]
* BJN34_19325: glycine cleavage system protein H [K02437]

Modules complete in this genome:
* Tetrahydrofolate biosynthesis, GTP => THF (M00126)
* Betaine biosynthesis, choline => betaine (M00555)
* Glycine cleavage system (M00621)
